AGORA2 Acinetobacter baumannii AB0057: Galactose metabolism
Organism: Acinetobacter baumannii AB0057
3 reactions and 7 genes.

reaction | equation | compartment | EC | gene rule | PMID
DDPGALA: 2-dehydro-3-deoxy-6-phosphogalactonate aldolase | 2-Dehydro-3-deoxy-D-galactonate 6-phosphate <-> Glyceraldehyde 3-phosphate + Pyruvate | cytosol | 4.1.2.21 | g.1744.peg.1552 | -
GALU: UTP-Glucose-1-Phosphate Uridylyltransferase | D-Glucose 1-phosphate + proton + UTP <-> Diphosphate + UDPglucose | cytosol | 2.7.7.9 | g.1744.peg.916 | -
UDPG4E: UDPglucose 4-Epimerase | UDPglucose <-> UDP-D-galactose(2-) | cytosol | 5.1.3.2 | g.1744.peg.904 or g.1744.peg.1080 or g.1744.peg.914 or g.1744.peg.238 or g.1744.peg.627 | -